One subsystem of SRR9220522.asm1 (Gibbons-Lab/2021_microbiome_course_data), a genome-scale metabolic model of an organism or community that the file does not name: 19 reactions and 15 genes.
The model file names no subsystems; reactions are grouped by the subsystem or pathway that their identifiers have in BiGG, VMH, KEGG or MetaCyc, so a group may be only a fragment of its pathway.

1. Acyl CoA dehydrogenase  isobutyryl CoA, EC 1.3.99.2
   2 Isobutyryl-CoA + O2 → 2 2-Methylprop-2-enoyl-CoA + 2 H2O  (cytosol)

2. Dihydroxy-acid dehydratase (2,3-dihydroxy-3-methylbutanoate), EC 4.2.1.9
   (R)-2,3-Dihydroxy-3-methylbutanoate → 3-Methyl-2-oxobutanoate + H2O  (cytosol)
   Genes: k141_10_84

3. 2-isopropylmalate synthase, EC 2.3.3.13
   3-Methyl-2-oxobutanoate + Acetyl-CoA + H2O → 3-Carboxy-3-hydroxy-4-methylpentanoate + CoA + H+  (cytosol)
   Genes: k141_19_176

4. 2-isopropylmalate hydratase, EC 4.2.1.33
   2-Isopropylmaleate + H2O ⇌ 3-Carboxy-3-hydroxy-4-methylpentanoate  (cytosol)
   Genes: k141_19_214 or k141_19_215 or (k141_19_214 and k141_19_215)

5. Valine transaminase, EC 2.6.1.42, 2.6.1.6
   2-Oxoglutarate + L-Valine ⇌ 3-Methyl-2-oxobutanoate + L-Glutamate  (cytosol)
   Genes: k141_10_312

6. Valine-pyruvate aminotransferase, EC 2.6.1.66
   3-Methyl-2-oxobutanoate + L-Alanine ⇌ Pyruvate + L-Valine  (cytosol)
   Genes: k141_17_261

7. 2-aceto-2-hydroxybutanoate synthase, EC 2.2.1.6
   2-Oxobutanoate + H+ + Pyruvate → (S)-2-Aceto-2-hydroxybutanoate + CO2  (cytosol)
   Genes: k141_19_251 or k141_19_252 or (k141_19_251 and k141_19_252)

8. Ketol-acid reductoisomerase (2-Acetolactate), EC 1.1.1.86
   (S)-2-Aceto-2-hydroxybutanoate + H+ + NADPH ⇌ (R)-2,3-Dihydroxy-3-methylpentanoate + NADP+  (cytosol)
   Genes: k141_19_90 or k141_19_91

9. Dihydroxy-acid dehydratase (2,3-dihydroxy-3-methylpentanoate), EC 4.2.1.9
   (R)-2,3-Dihydroxy-3-methylpentanoate → (S)-3-Methyl-2-oxopentanoate + H2O  (cytosol)
   Genes: k141_10_84

10. Isoleucine transaminase, EC 2.6.1.42
   2-Oxoglutarate + L-Isoleucine ⇌ (S)-3-Methyl-2-oxopentanoate + L-Glutamate  (cytosol)
   Genes: k141_10_312

11. Leucine transaminase, EC 2.6.1.42, 2.6.1.6, 2.6.1.67
   2-Oxoglutarate + L-Leucine ⇌ 4-Methyl-2-oxopentanoate + L-Glutamate  (cytosol)
   Genes: k141_10_312

12. Acetolactate synthase, EC 2.2.1.6
   H+ + 2 Pyruvate → (S)-2-Acetolactate + CO2  (cytosol)
   Genes: k141_19_251 or k141_19_252 or (k141_19_251 and k141_19_252)

13. Ketol-acid reductoisomerase (2,3-dihydroxy-3-methylbutanoate), EC 1.1.1.383, 1.1.1.86
   (R)-2,3-Dihydroxy-3-methylbutanoate + NADP+ ⇌ (S)-2-Acetolactate + H+ + NADPH  (cytosol)
   Genes: k141_19_90 or k141_19_91

14. IBHH
   2 methylbutyraldehyde + NADH ⇌ H+ + Isobutanol + NAD+  (cytosol)
   Genes: k141_19_359 or k141_19_447

15. 3-isopropylmalate dehydrogenase, EC 1.1.1.85
   3-Carboxy-2-hydroxy-4-methylpentanoate + NAD+ → 3-Carboxy-4-methyl-2-oxopentanoate + H+ + NADH  (cytosol)
   Genes: k141_16_53

16. 2-Oxo-4-methyl-3-carboxypentanoate decarboxylation, EC 1.1.1.85
   3-Carboxy-4-methyl-2-oxopentanoate + H+ → 4-Methyl-2-oxopentanoate + CO2  (cytosol)
   Genes: k141_16_53 (can also be spontaneous)

17. 3-isopropylmalate dehydratase, EC 4.2.1.33
   3-Carboxy-2-hydroxy-4-methylpentanoate ⇌ 2-Isopropylmaleate + H2O  (cytosol)
   Genes: k141_19_214 or k141_19_215 or (k141_19_214 and k141_19_215)

18. L-threonine deaminase, EC 4.3.1.19
   L-Threonine → 2-Oxobutanoate + Ammonium  (cytosol)
   Genes: k141_10_209 or k141_12_4 or k141_19_251 or k141_19_252

19. Isoleucine biosynthesi step i
   2-Oxobutanoate + Hydroxy ethyl Thiamin diphosphate → (S)-2-Aceto-2-hydroxybutanoate + Thiamine diphosphate  (cytosol)
   Genes: k141_19_252 or (k141_19_251 and k141_19_252)

Genes: k141_19_251, k141_19_252, k141_10_84, k141_19_359, k141_19_447, k141_10_312, k141_16_53, k141_19_214, k141_19_215, k141_19_176, k141_19_90, k141_19_91, k141_10_209, k141_12_4, k141_17_261

Subsystem: Valine, leucine, and isoleucine metabolism